Path2Models BMID000000141218: Histidine metabolism
Organism: Burkholderia cenocepacia (strain AU 1054)
20 reactions and 50 genes.
The model assigns no subsystems; reactions are grouped by the KEGG pathway of their KEGG reaction, so a group may be only a fragment of its pathway. Arrows are two-way because the pipeline did not curate directions.

reaction | equation | compartment | EC | gene rule | PMID
MNXR55662_i: 4-imidazolone-5-propanoate amidohydrolase | H(+) + H2O + 4-Imidazolone-5-propanoate <=> H(+) + N-formimidoyl-L-glutamate(1-) | intracellular | 3.5.2.7 | Bcen_5909 or MetaCyc_GHKX_5993_MONOMER | -
MNXR2274_i: N-Formimino-L-glutamate iminohydrolase | H2O + N-formimidoyl-L-glutamate(1-) <=> N-formyl-L-glutamate(2-) + NH4(+) | intracellular | 3.5.3.13 | Bcen_5910 or MetaCyc_GHKX_5994_MONOMER | -
MNXR31971_i: N-Formyl-L-glutamate amidohydrolase | formate + L-glutamate <=> N-formyl-L-glutamate(2-) + H2O | intracellular | 3.5.1.68 | Bcen_5911 or MetaCyc_GHKX_5995_MONOMER | -
MNXR2963_i: L-histidine ammonia-lyase (urocanate-forming) | NH4(+) + trans-urocanate <=> L-histidine zwitterion | intracellular | 4.3.1.3 | Bcen_5747 or Bcen_5905 or MetaCyc_GHKX_5825_MONOMER or MetaCyc_GHKX_5989_MONOMER | -
MNXR59227_i: L-histidinal:NAD+ oxidoreductase | H2O + L-histidinal + NAD(+) <=> 2 H(+) + NADH(2-) + L-histidine zwitterion | intracellular | 1.1.1.23 | Bcen_2682 or MetaCyc_GHKX_1552_MONOMER or MetaCyc_GHKX_2737_MONOMER | -
MNXR3098_i: Imidazole acetaldehyde:NAD+ oxidoreductase | 2 H(+) + NADH(2-) + imidazole-4-acetate <=> imidazole-4-acetaldehyde + H2O + NAD(+) | intracellular | 1.2.1.3 | Bcen_1806 or Bcen_2528 or Bcen_2921 or Bcen_3097 or Bcen_4580 or Bcen_5539 or MetaCyc_GHKX_5616_MONOMER or MetaCyc_GHKX_3385_MONOMER or MetaCyc_GHKX_1849_MONOMER or MetaCyc_GHKX_2423_MONOMER or MetaCyc_GHKX_2990_MONOMER | -
MNXR58251_i: L-Histidinol:NAD+ oxidoreductase | H(+) + NADH(2-) + L-histidinal <=> L-histidinol(1+) + NAD(+) | intracellular | 1.1.1.23 | Bcen_2682 or MetaCyc_GHKX_1552_MONOMER or MetaCyc_GHKX_2737_MONOMER | -
MNXR2969_i: L-Histidinol-phosphate phosphohydrolase | L-histidinol(1+) + phosphate <=> L-histidinol phosphate(1-) + H2O | intracellular | 3.1.3.15 | MetaCyc_GHKX_1420_MONOMER | -
MNXR31722_i: 5-Amino-2-oxopentanoate:2-oxoglutarate aminotransferase | 3-(imidazol-4-yl)-2-oxopropyl phosphate(2-) + L-glutamate <=> L-histidinol phosphate(1-) + 2-oxoglutarate | intracellular | 2.6.1.9 | Bcen_2191 or Bcen_2681 or MetaCyc_GHKX_2238_MONOMER or MetaCyc_GHKX_2736_MONOMER | -
MNXR14553_i: R00270 | H(+) + H2O + 4-oxoglutaramate <=> H(+) + NH4(+) + 2-oxoglutarate | intracellular | - | - | -
MNXR3522_i: N-Methylhistamine:oxygen oxidoreductase (deaminating) (copper-containing) | H2O + N(tele)-methylhistaminium + dioxygen <=> NH4(+) + hydrogen peroxide + 1-methylimidazole-4-acetaldehyde | intracellular | 1.4.3.4 | Bcen_5037 or Bcen_5048 | -
MNXR33152_i: N-Formimino-L-glutamate formiminohydrolase | H2O + N-formimidoyl-L-glutamate(1-) <=> formamide + L-glutamate | intracellular | 3.5.3.8 | MetaCyc_GHKX_3157_MONOMER | -
MNXR31741_i: R04558 | H(+) + D-erythro-1-(imidazol-4-yl)glycerol 3-phosphate(2-) + 5-amino-1-(5-phospho-D-ribosyl)imidazole-4-carboxamide(2-) + L-glutamate <=> 5-[(5-phospho-1-deoxy-D-ribulos-1-ylimino)methylamino]-1-(5-phospho-D-ribosyl)imidazole-4-carboxamide + L-glutamine zwitterion | intracellular | 2.4.2.-, 4.1.3.- | Bcen_2676 or Bcen_2678 or MetaCyc_GHKX_2731_MONOMER or MetaCyc_GHKX_2733_MONOMER | -
MNXR4439_i: N-(5'-Phospho-D-ribosylformimino)-5-amino-1- (5''-phospho-D-ribosyl)-4-imidazolecarboxamide ketol-isomerase | 1-(5-phospho-D-ribosyl)-5-[(5-phospho-D-ribosylamino)methylideneamino]imidazole-4-carboxamide(4-) <=> 5-[(5-phospho-1-deoxy-D-ribulos-1-ylimino)methylamino]-1-(5-phospho-D-ribosyl)imidazole-4-carboxamide | intracellular | 5.3.1.16 | Bcen_2677 or MetaCyc_GHKX_2732_MONOMER | -
MNXR56038_i: 4,5-Dihydro-4-oxo-5-imidazolepropanoate hydro-lyase | H(+) + 4-Imidazolone-5-propanoate <=> H(+) + H2O + trans-urocanate | intracellular | 4.2.1.49 | Bcen_5907 or MetaCyc_GHKX_5991_MONOMER | -
MNXR55088_i: 1-(5-phospho-D-ribosyl)-ATP:diphosphate phospho-alpha-D-ribosyl-transferase | ATP + 5-phosphoribosyl diphosphate <=> diphosphate(3-) + 1-(5-phospho-D-ribosyl)-ATP | intracellular | 2.4.2.17 | Bcen_2683 or Bcen_6277 or MetaCyc_GHKX_6375_MONOMER or MetaCyc_GHKX_2738_MONOMER | -
MNXR4426_i: Phosphoribosyl-ATP pyrophosphohydrolase | H(+) + diphosphate(3-) + 1-(5-phosphoribosyl)-5'-AMP <=> 1-(5-phospho-D-ribosyl)-ATP + H2O | intracellular | 3.6.1.31 | Bcen_2674 or MetaCyc_GHKX_2729_MONOMER | -
MNXR3090_i: D-erythro-1-(Imidazol-4-yl)glycerol 3-phosphate hydro-lyase | 3-(imidazol-4-yl)-2-oxopropyl phosphate(2-) + H2O <=> D-erythro-1-(imidazol-4-yl)glycerol 3-phosphate(2-) | intracellular | 4.2.1.19 | Bcen_2680 or MetaCyc_GHKX_2735_MONOMER | -
MNXR4424_i: 1-(5-phospho-D-ribosyl)-AMP 1,6-hydrolase | 1-(5-phospho-D-ribosyl)-5-[(5-phospho-D-ribosylamino)methylideneamino]imidazole-4-carboxamide(4-) <=> 1-(5-phosphoribosyl)-5'-AMP + H2O | intracellular | 3.5.4.19 | Bcen_2675 or MetaCyc_GHKX_2730_MONOMER | -
MNXR59621_i: R04282 | H(+) + H2O + 4-Imidazolone-5-propanoate <=> H(+) + formyl-isoglutamine | intracellular | - | - | -

Genes: Bcen_5910, MetaCyc_GHKX_5994_MONOMER, Bcen_5911, MetaCyc_GHKX_5995_MONOMER, Bcen_5909, MetaCyc_GHKX_5993_MONOMER, Bcen_5907, MetaCyc_GHKX_5991_MONOMER, Bcen_5747, Bcen_5905, MetaCyc_GHKX_5825_MONOMER, MetaCyc_GHKX_5989_MONOMER, Bcen_1806, Bcen_2528, Bcen_2921, Bcen_3097, Bcen_4580, Bcen_5539, MetaCyc_GHKX_5616_MONOMER, MetaCyc_GHKX_3385_MONOMER, MetaCyc_GHKX_1849_MONOMER, MetaCyc_GHKX_2423_MONOMER, MetaCyc_GHKX_2990_MONOMER, Bcen_5037, Bcen_5048, Bcen_2683, Bcen_6277, MetaCyc_GHKX_6375_MONOMER, MetaCyc_GHKX_2738_MONOMER, Bcen_2682, MetaCyc_GHKX_1552_MONOMER, MetaCyc_GHKX_2737_MONOMER, Bcen_2191, Bcen_2681, MetaCyc_GHKX_2238_MONOMER, MetaCyc_GHKX_2736_MONOMER, Bcen_2680, MetaCyc_GHKX_2735_MONOMER, Bcen_2677, MetaCyc_GHKX_2732_MONOMER, Bcen_2675, MetaCyc_GHKX_2730_MONOMER, Bcen_2674, MetaCyc_GHKX_2729_MONOMER, Bcen_2676, Bcen_2678, MetaCyc_GHKX_2731_MONOMER, MetaCyc_GHKX_2733_MONOMER, MetaCyc_GHKX_3157_MONOMER, MetaCyc_GHKX_1420_MONOMER